Biosynthesis of secondary metabolites - Shewanella seohaensis (part 2 of 2)
KEGG pathway sseh01110
Organism: Shewanella seohaensis (Prokaryotes > Bacteria > other Gammaproteobacteria > Shewanella)
Projected from a reference pathway through KEGG orthologs, so not all of it need apply to this organism.

[C10-C20 isoprenoid biosynthesis, bacteria (module M00364, partly present)]
3) trans,trans-Farnesyl diphosphate + Isopentenyl diphosphate <=> Geranylgeranyl diphosphate. Reaction R02061. No gene is listed for this step.

[Further reactions]
- 3-Oxo-OPC8-CoA <=> OPC6-CoA. OPC6-CoA + Acetyl-CoA <=> CoA + 3-Oxo-OPC8-CoA (R07891, EC 2.3.1.16). Catalysed by acetyl-CoA acyltransferase: fadA (N7V09_02465), fadI (N7V09_16050).
- 3-Oxo-OPC6-CoA <=> OPC4-CoA. OPC4-CoA + Acetyl-CoA <=> CoA + 3-Oxo-OPC6-CoA (R07895, EC 2.3.1.16). Catalysed by acetyl-CoA acyltransferase: fadA, fadI.
- 3-Oxo-OPC4-CoA <=> (+)-7-Isojasmonic acid CoA. (+)-7-Isojasmonic acid CoA + Acetyl-CoA <=> CoA + 3-Oxo-OPC4-CoA (R07899, EC 2.3.1.16). Catalysed by acetyl-CoA acyltransferase: fadA, fadI.
- Acetyl-CoA <=> Acetoacetyl-CoA. 2 Acetyl-CoA <=> CoA + Acetoacetyl-CoA (R00238, EC 2.3.1.16). Catalysed by acetyl-CoA acyltransferase: fadA, fadI.
- D-Mannose 6-phosphate <=> D-Mannose 1-phosphate (R01818, EC 5.4.2.8). Catalysed by phosphomannomutase: N7V09_09755.
- Anthraniloyl-CoA <=> 2-Methylquinolin-4-ol. Anthraniloyl-CoA + 2 Malonyl-CoA <=> 2-Methylquinolin-4-ol + 3 CO2 + 3 CoA (R12049, EC 2.3.1.-). Catalysed by acyl carrier protein: N7V09_00670, acpP (N7V09_10505).
- Indoleglycerol phosphate <=> Indole. Indoleglycerol phosphate <=> Indole + D-Glyceraldehyde 3-phosphate (R02340, EC 4.2.1.20). Catalysed by tryptophan synthase beta chain: trpB.
- L-Methionine <=> S-Adenosyl-L-methionine. Orthophosphate + Diphosphate + S-Adenosyl-L-methionine <=> ATP + L-Methionine + H2O (R00177, EC 2.5.1.6). Catalysed by S-adenosylmethionine synthetase: metK (N7V09_06460).
- D-Glucose 1-phosphate <=> ADP-glucose. ATP + D-Glucose 1-phosphate <=> Diphosphate + ADP-glucose (R00948, EC 2.7.7.27). Catalysed by glucose-1-phosphate adenylyltransferase: glgC (N7V09_08605).
- L-Serine <=> O-Acetyl-L-serine. L-Serine + Acetyl-CoA <=> O-Acetyl-L-serine + CoA (R00586, EC 2.3.1.30). Catalysed by serine O-acetyltransferase: cysE (N7V09_11795).
- Prephenate <=> L-Arogenate. Oxaloacetate + L-Arogenate <=> L-Aspartate + Prephenate (R01731, EC 2.6.1.57). Catalysed by aromatic-amino-acid transaminase: N7V09_12770.
- L-Arogenate <=> L-Phenylalanine. L-Arogenate <=> L-Phenylalanine + H2O + CO2 (R00691, EC 4.2.1.51). Catalysed by chorismate mutase / prephenate dehydratase: N7V09_08240.
- Cadaverine => N-Hydroxycadaverine. Cadaverine + FADH2 + Oxygen <=> N-Hydroxycadaverine + FAD + H2O (R13598, EC 1.14.13.-). Catalysed by putrescine/cadaverine/1,3-diaminopropane N-hydroxylase: N7V09_15795.
- L-Glutamate + L-Cysteine => gamma-L-Glutamyl-L-cysteine. ATP + L-Glutamate + L-Cysteine <=> ADP + Orthophosphate + gamma-L-Glutamyl-L-cysteine (R00894, EC 6.3.2.2). Catalysed by glutamate---cysteine ligase: gshA (N7V09_07475).
- trans,trans-Farnesyl diphosphate <=> di-trans,poly-cis-Undecaprenyl diphosphate. trans,trans-Farnesyl diphosphate + 8 Isopentenyl diphosphate <=> di-trans,poly-cis-Undecaprenyl diphosphate + 8 Diphosphate (R06447, EC 2.5.1.31). Catalysed by undecaprenyl diphosphate synthase: uppS (N7V09_09210).
- trans,trans-Farnesyl diphosphate <=> all-trans-Octaprenyl diphosphate. trans,trans-Farnesyl diphosphate + 5 Isopentenyl diphosphate <=> all-trans-Octaprenyl diphosphate + 5 Diphosphate (R09248, EC 2.5.1.90). Catalysed by octaprenyl-diphosphate synthase: ispB (N7V09_07130).
- Acyl-carrier protein + Malonyl-CoA <=> Malonyl-[acyl-carrier protein]. Malonyl-CoA + Acyl-carrier protein <=> CoA + Malonyl-[acyl-carrier protein] (R01626, EC 2.3.1.39). Catalysed by [acyl-carrier-protein] S-malonyltransferase: fabD (N7V09_10495).
- Acetyl-CoA <=> Malonyl-CoA. ATP + Acetyl-CoA + HCO3- <=> ADP + Orthophosphate + Malonyl-CoA (R00742, EC 6.4.1.2). Catalysed by acetyl-CoA carboxylase biotin carboxyl carrier protein: accB (N7V09_20940).
- Acetate <=> Acetyl-CoA. ATP + Acetate + CoA <=> AMP + Diphosphate + Acetyl-CoA (R00235, EC 6.2.1.1). Catalysed by acetyl-CoA synthetase: acs (N7V09_10705).
- Propanoyl-CoA + Acetyl-CoA <=> 2-Methylacetoacetyl-CoA. Propanoyl-CoA + Acetyl-CoA <=> CoA + 2-Methylacetoacetyl-CoA (R00927, EC 2.3.1.16). Catalysed by acetyl-CoA acyltransferase: fadA, fadI.
- Acetaldehyde <=> Acetate. Acetaldehyde + NADP+ + H2O <=> Acetate + NADPH + H+ (R00711, EC 1.2.1.-). Catalysed by aldehyde dehydrogenase: N7V09_01180.
- Malonyl-CoA <=> Dodecanoyl-[acyl-carrier protein]. Malonyl-CoA + Acetyl-CoA <=> Dodecanoyl-[acyl-carrier protein] (R11671). Catalysed by 3-oxoacyl-[acyl-carrier protein] reductase: N7V09_00735, N7V09_09455, fabG (N7V09_10500); [acyl-carrier-protein] S-malonyltransferase: fabD.
- L-Aspartate <=> Oxaloacetate. L-Aspartate + 2-Oxoglutarate <=> Oxaloacetate + L-Glutamate (R00355, EC 2.6.1.1). Catalysed by aspartate aminotransferase: N7V09_13435.
- Oxaloacetate <=> Phosphoenolpyruvate. ATP + Oxaloacetate <=> ADP + Phosphoenolpyruvate + CO2 (R00341, EC 4.1.1.49). Catalysed by phosphoenolpyruvate carboxykinase (ATP): N7V09_01745.
- Pyruvate <=> Phosphoenolpyruvate. ATP + Pyruvate + H2O <=> AMP + Phosphoenolpyruvate + Orthophosphate (R00199, EC 2.7.9.2). Catalysed by pyruvate, water dikinase: ppsA (N7V09_14590).
- Pyruvate <=> Phosphoenolpyruvate. ATP + Pyruvate <=> ADP + Phosphoenolpyruvate (R00200, EC 2.7.1.40). Catalysed by pyruvate kinase: pyk (N7V09_12615).
- Pyruvate <=> Acetyl-CoA. Pyruvate + CoA + NAD+ <=> Acetyl-CoA + CO2 + NADH + H+ (R00209, EC 1.2.1.104). Catalysed by pyruvate dehydrogenase E1 component: aceE (N7V09_00205); dihydrolipoyl dehydrogenase: lpdA; pyruvate dehydrogenase E2 component (dihydrolipoyllysine-residue acetyltransferase): aceF (N7V09_00200).
- Sinapyl alcohol <=> Syringyl lignin (R03919, EC 1.11.1.21). Catalysed by catalase-peroxidase: katG (N7V09_00840), katG (N7V09_05440).
- L-Tyrosine <=> 3-(4-Hydroxyphenyl)pyruvate. L-Tyrosine + 2-Oxoglutarate <=> 3-(4-Hydroxyphenyl)pyruvate + L-Glutamate (R00734, EC 2.6.1.1, 2.6.1.57, 2.6.1.9). Catalysed by aspartate aminotransferase: N7V09_13435; histidinol-phosphate aminotransferase: hisC; aromatic-amino-acid transaminase: N7V09_12770.
- Coniferyl alcohol <=> Guaiacyl lignin (R02596, EC 1.11.1.21). Catalysed by catalase-peroxidase: katG.
- 4-Coumaryl alcohol <=> p-Hydroxyphenyl lignin (R04007, EC 1.11.1.21). Catalysed by catalase-peroxidase: katG.
- Dimethylallyl diphosphate <=> 1-Hydroxy-2-methyl-2-butenyl 4-diphosphate. Dimethylallyl diphosphate + 2 Oxidized ferredoxin + H2O <=> 1-Hydroxy-2-methyl-2-butenyl 4-diphosphate + 2 Reduced ferredoxin + 2 H+ (R08210, EC 1.17.7.4). Catalysed by 4-hydroxy-3-methylbut-2-en-1-yl diphosphate reductase: ispH.
- Menaquinone <=> Menaquinol. Menaquinone + H+ + NADH <=> Menaquinol + NAD+ (R02964, EC 1.6.5.2). Catalysed by NAD(P)H dehydrogenase (quinone): N7V09_02155.
- Phylloquinol <=> Phylloquinone. Phylloquinone + NADH + H+ <=> Phylloquinol + NAD+ (R03816, EC 1.6.5.2). Catalysed by NAD(P)H dehydrogenase (quinone): N7V09_02155.
- L-Valine <=> 3-Methyl-2-oxobutanoic acid. L-Valine + Pyruvate <=> 3-Methyl-2-oxobutanoic acid + L-Alanine (R01215, EC 2.6.1.66). Catalysed by alanine-synthesizing transaminase: N7V09_12655.
- L-Valine <=> 3-Methyl-2-oxobutanoic acid. L-Valine + H2O + NAD+ <=> 3-Methyl-2-oxobutanoic acid + Ammonia + NADH + H+ (R01434, EC 1.4.1.9). Catalysed by leucine dehydrogenase: N7V09_14560.
- L-Isoleucine <=> (S)-3-Methyl-2-oxopentanoic acid. L-Isoleucine + NAD+ + H2O <=> (S)-3-Methyl-2-oxopentanoic acid + Ammonia + NADH + H+ (R02196, EC 1.4.1.9). Catalysed by leucine dehydrogenase: N7V09_14560.
- 2-Oxoglutarate <=> Succinyl-CoA. 2-Oxoglutarate + CoA + NAD+ <=> Succinyl-CoA + CO2 + NADH + H+ (R08549, EC 1.2.1.105). Catalysed by 2-oxoglutarate dehydrogenase E1 component: N7V09_14725; dihydrolipoyl dehydrogenase: lpdA; 2-oxoglutarate dehydrogenase E2 component (dihydrolipoamide succinyltransferase): odhB (N7V09_14720).
- L-Glutamate <=> 2-Oxoglutarate. 2 L-Glutamate + NADP+ <=> L-Glutamine + 2-Oxoglutarate + NADPH + H+ (R00114, EC 1.4.1.13). Catalysed by glutamate synthase (NADPH) large chain: gltB (N7V09_08030).
- L-Glutamate <=> L-Glutamyl 5-phosphate. ATP + L-Glutamate <=> ADP + L-Glutamyl 5-phosphate (R00239, EC 2.7.2.11). Catalysed by glutamate 5-kinase: proB (N7V09_03025), proB (N7V09_18585).
- L-Glutamate <=> N-Acetyl-L-glutamate. Acetyl-CoA + L-Glutamate <=> CoA + N-Acetyl-L-glutamate (R00259, EC 2.3.1.1). Catalysed by amino-acid N-acetyltransferase: argA (N7V09_04315).
- N-Acetyl-L-glutamate <=> N-Acetyl-L-glutamate 5-phosphate. ATP + N-Acetyl-L-glutamate <=> ADP + N-Acetyl-L-glutamate 5-phosphate (R02649, EC 2.7.2.8). Catalysed by acetylglutamate kinase: argB (N7V09_03810).
- Uroporphyrinogen I <=> Coproporphyrinogen I. Uroporphyrinogen I <=> Coproporphyrinogen I + 4 CO2 (R04972, EC 4.1.1.37). Catalysed by uroporphyrinogen decarboxylase: hemE.
- Heme <=> Heme O. Heme + H2O + trans,trans-Farnesyl diphosphate <=> Heme O + Diphosphate (R07411, EC 2.5.1.141). Catalysed by heme o synthase: cyoE (N7V09_03145), cyoE (N7V09_03315).
- Heme O <=> Heme A. Heme O + H2O + 2 Acceptor <=> Heme A + 2 Reduced acceptor (R07412, EC 1.17.99.9). Catalysed by heme a synthase: N7V09_03320.
- Heme <=> Biliverdin-IX-delta. Heme + 3 Reduced acceptor + 3 Oxygen <=> Biliverdin-IX-delta + CO + Fe2+ + 3 Acceptor + 3 H2O (R11816, EC 1.14.99.58). Catalysed by heme oxygenase (biliverdin-IX-beta and delta-forming): hutZ (N7V09_07065).
- 3-Phospho-D-glycerate <=> 3-Phospho-D-glyceroyl phosphate. ATP + 3-Phospho-D-glycerate <=> ADP + 3-Phospho-D-glyceroyl phosphate (R01512, EC 2.7.2.3). Catalysed by phosphoglycerate kinase: N7V09_06475.
- 3-Phospho-D-glycerate <=> 3-Phosphonooxypyruvate. 3-Phospho-D-glycerate + NAD+ <=> 3-Phosphonooxypyruvate + NADH + H+ (R01513, EC 1.1.1.95). Catalysed by D-3-phosphoglycerate dehydrogenase / 2-oxoglutarate reductase: serA (N7V09_06165).
- L-Serine <=> Pyruvate. L-Serine <=> Pyruvate + Ammonia (R00220, EC 4.3.1.17, 4.3.1.19). Catalysed by L-serine dehydratase: N7V09_11735; threonine dehydratase: ilvA (N7V09_00585).
- L-Serine <=> O-Phospho-L-serine. O-Phospho-L-serine + H2O <=> L-Serine + Orthophosphate (R00582, EC 3.1.3.3). Catalysed by phosphoserine phosphatase: serB (N7V09_18070).
- O-Phospho-L-serine <=> 3-Phosphonooxypyruvate. O-Phospho-L-serine + 2-Oxoglutarate <=> 3-Phosphonooxypyruvate + L-Glutamate (R04173, EC 2.6.1.52). Catalysed by phosphoserine aminotransferase: serC (N7V09_13440).
- L-Homocysteine <=> L-Methionine. 5-Methyltetrahydrofolate + L-Homocysteine <=> Tetrahydrofolate + L-Methionine (R00946, EC 2.1.1.13). Catalysed by 5-methyltetrahydrofolate--homocysteine methyltransferase: metH (N7V09_06830).
- 2-Oxo-5-methylthiopentanoic acid <=> Homomethionine. 2-Oxo-5-methylthiopentanoic acid + L-Amino acid <=> Homomethionine + 2-Oxo acid (R08622, EC 2.6.1.-). Catalysed by branched-chain amino acid aminotransferase: N7V09_04100.
- L-Homocysteine <=> L-Methionine. 5-Methyltetrahydropteroyltri-L-glutamate + L-Homocysteine <=> Tetrahydropteroyltri-L-glutamate + L-Methionine (R04405, EC 2.1.1.14). Catalysed by 5-methyltetrahydropteroyltriglutamate--homocysteine methyltransferase: metE (N7V09_05875).
- D-Glycerate <=> 2-Phospho-D-glycerate. D-Glycerate + ATP <=> 2-Phospho-D-glycerate + ADP (R08572, EC 2.7.1.165). Catalysed by glycerate 2-kinase: N7V09_09865.
- 2-Phospho-D-glycerate <=> Phosphoenolpyruvate. 2-Phospho-D-glycerate <=> Phosphoenolpyruvate + H2O (R00658, EC 4.2.1.11). Catalysed by enolase 1/2/3: eno (N7V09_17670).
- 2-Phospho-D-glycerate <=> 3-Phospho-D-glycerate (R01518, EC 5.4.2.12). Catalysed by 2,3-bisphosphoglycerate-independent phosphoglycerate mutase: gpmM (N7V09_02305).
- Ammonia <=> L-Glutamine. L-Glutamine + H2O <=> L-Glutamate + Ammonia (R00256, EC 3.5.1.2, 6.3.5.5). Catalysed by glutaminase: glsB (N7V09_17270); carbamoyl-phosphate synthase large subunit: carB; carbamoyl-phosphate synthase small subunit: carA.
- L-Proline <=> (S)-1-Pyrroline-5-carboxylate. L-Proline + NAD+ <=> (S)-1-Pyrroline-5-carboxylate + NADH + H+ (R01248, EC 1.5.1.2). Catalysed by pyrroline-5-carboxylate reductase: proC (N7V09_17225).
- L-Proline <=> (S)-1-Pyrroline-5-carboxylate. L-Proline + NADP+ <=> (S)-1-Pyrroline-5-carboxylate + NADPH + H+ (R01251, EC 1.5.1.2). Catalysed by pyrroline-5-carboxylate reductase: proC.
- L-Proline <=> (S)-1-Pyrroline-5-carboxylate. L-Proline + Quinone <=> (S)-1-Pyrroline-5-carboxylate + Hydroquinone (R01253, EC 1.5.5.2). Catalysed by RHH-type transcriptional regulator, proline utilization regulon repressor / proline dehydrogenase / delta 1-pyrroline-5-carboxylate dehydrogenase: putA (N7V09_19285).
- ATP + Glycerol <=> ADP + sn-Glycerol 3-phosphate (R00847, EC 2.7.1.30). Catalysed by glycerol kinase: glpK (N7V09_04375).
- CDP-diacylglycerol <=> Phosphatidylserine. CDP-diacylglycerol + L-Serine <=> CMP + Phosphatidylserine (R01800, EC 2.7.8.8). Catalysed by CDP-diacylglycerol---serine O-phosphatidyltransferase: pssA (N7V09_13365); CDP-diacylglycerol---serine O-phosphatidyltransferase: pssA (N7V09_07420).
- Phosphatidylserine <=> Phosphatidylethanolamine. Phosphatidylserine <=> Phosphatidylethanolamine + CO2 (R02055, EC 4.1.1.65). Catalysed by phosphatidylserine decarboxylase: asd (N7V09_20560).
- Phosphatidate <=> CDP-diacylglycerol. CTP + Phosphatidate <=> Diphosphate + CDP-diacylglycerol (R01799, EC 2.7.7.41). Catalysed by phosphatidate cytidylyltransferase: N7V09_09215.
- 1,2-Diacyl-sn-glycerol <=> Phosphatidate. ATP + 1,2-Diacyl-sn-glycerol <=> ADP + Phosphatidate (R02240, EC 2.7.1.107). Catalysed by diacylglycerol kinase (ATP): N7V09_11340.
- ADP <=> ATP. ATP + NDP <=> ADP + Nucleoside triphosphate (R00331, EC 2.7.4.6). Catalysed by nucleoside-diphosphate kinase: ndk (N7V09_11850).
- L-Glutamate 5-semialdehyde <=> L-Glutamyl 5-phosphate. L-Glutamate 5-semialdehyde + Orthophosphate + NADP+ <=> L-Glutamyl 5-phosphate + NADPH + H+ (R03313, EC 1.2.1.41). Catalysed by glutamate-5-semialdehyde dehydrogenase: N7V09_03020, N7V09_18580.
- N-Acetyl-L-glutamate 5-semialdehyde <=> N-Acetyl-L-glutamate 5-phosphate. N-Acetyl-L-glutamate 5-semialdehyde + Orthophosphate + NADP+ <=> N-Acetyl-L-glutamate 5-phosphate + NADPH + H+ (R03443, EC 1.2.1.38). Catalysed by N-acetyl-gamma-glutamyl-phosphate reductase: argC (N7V09_03805).
- L-Ornithine <=> Putrescine. L-Ornithine <=> Putrescine + CO2 (R00670, EC 4.1.1.17). Catalysed by ornithine decarboxylase: speF (N7V09_03980).
- S-Adenosylmethioninamine + Putrescine <=> Spermidine. S-Adenosylmethioninamine + Putrescine <=> 5'-Methylthioadenosine + Spermidine (R01920, EC 2.5.1.16). Catalysed by spermidine synthase: N7V09_19235.
- sn-Glycerol 3-phosphate <=> Glycerone phosphate. sn-Glycerol 3-phosphate + NAD+ <=> Glycerone phosphate + NADH + H+ (R00842, EC 1.1.1.94). Catalysed by glycerol-3-phosphate dehydrogenase (NAD(P)+): gpsA (N7V09_02290).
- sn-Glycerol 3-phosphate <=> Glycerone phosphate. sn-Glycerol 3-phosphate + NADP+ <=> Glycerone phosphate + NADPH + H+ (R00844, EC 1.1.1.94). Catalysed by glycerol-3-phosphate dehydrogenase (NAD(P)+): gpsA.
- sn-Glycerol 3-phosphate <=> Glycerone phosphate. sn-Glycerol 3-phosphate + FAD <=> Glycerone phosphate + FADH2 (R00848, EC 1.1.5.3). Catalysed by glycerol-3-phosphate dehydrogenase: N7V09_06680.
- sn-Glycerol 3-phosphate <=> 1-Acyl-sn-glycerol 3-phosphate. sn-Glycerol 3-phosphate + Acyl-CoA <=> 1-Acyl-sn-glycerol 3-phosphate + CoA (R00851, EC 2.3.1.15). Catalysed by glycerol-3-phosphate O-acyltransferase: plsB (N7V09_03370).
- sn-Glycerol 3-phosphate <=> 1-Acyl-sn-glycerol 3-phosphate. Acyl phosphate + sn-Glycerol 3-phosphate <=> 1-Acyl-sn-glycerol 3-phosphate + Orthophosphate (R12241, EC 2.3.1.275). Catalysed by acyl phosphate:glycerol-3-phosphate acyltransferase: plsY (N7V09_07865).
- 2-Polyprenyl-6-methoxyphenol <=> 2-Polyprenyl-6-methoxy-1,4-benzoquinone. 2-Polyprenyl-6-methoxyphenol + Oxygen <=> 2-Polyprenyl-6-methoxy-1,4-benzoquinone + H2O (R08773, EC 1.14.13.-). Catalysed by 2-octaprenyl-6-methoxyphenol hydroxylase: ubiH.
- 2-Polyprenyl-6-methoxy-1,4-benzoquinone <=> 2-Polyprenyl-3-methyl-6-methoxy-1,4-benzoquinone. 2-Polyprenyl-6-methoxy-1,4-benzoquinone + S-Adenosyl-L-methionine <=> 2-Polyprenyl-3-methyl-6-methoxy-1,4-benzoquinone + S-Adenosyl-L-homocysteine (R08774). Catalysed by demethylmenaquinone methyltransferase / 2-methoxy-6-polyprenyl-1,4-benzoquinol methylase: ubiE.
- 2-Polyprenyl-3-methyl-6-methoxy-1,4-benzoquinone <=> 2-Polyprenyl-3-methyl-5-hydroxy-6-methoxy-1,4-benzoquinone. 2-Polyprenyl-3-methyl-6-methoxy-1,4-benzoquinone + Reduced acceptor + Oxygen <=> 2-Polyprenyl-3-methyl-5-hydroxy-6-methoxy-1,4-benzoquinone + Acceptor + H2O (R08775, EC 1.14.13.-). Catalysed by 3-demethoxyubiquinol 3-hydroxylase: N7V09_18300.
- D-Fructose 1,6-bisphosphate <=> Glycerone phosphate + D-Glyceraldehyde 3-phosphate (R01068, EC 4.1.2.13). Catalysed by fructose-bisphosphate aldolase, class II: fba (N7V09_06480).
- D-Glyceraldehyde 3-phosphate <=> 3-Phospho-D-glyceroyl phosphate. D-Glyceraldehyde 3-phosphate + Orthophosphate + NAD+ <=> 3-Phospho-D-glyceroyl phosphate + NADH + H+ (R01061, EC 1.2.1.12). Catalysed by glyceraldehyde 3-phosphate dehydrogenase (phosphorylating): gap (N7V09_12740), N7V09_12750.
- D-Glyceraldehyde 3-phosphate + D-Fructose 6-phosphate <=> D-Erythrose 4-phosphate + D-Xylulose 5-phosphate. D-Fructose 6-phosphate + D-Glyceraldehyde 3-phosphate <=> D-Erythrose 4-phosphate + D-Xylulose 5-phosphate (R01067, EC 2.2.1.1). Catalysed by transketolase: tkt (N7V09_06465).
- D-Glyceraldehyde 3-phosphate + Sedoheptulose 7-phosphate <=> D-Xylulose 5-phosphate + D-Ribose 5-phosphate. Sedoheptulose 7-phosphate + D-Glyceraldehyde 3-phosphate <=> D-Ribose 5-phosphate + D-Xylulose 5-phosphate (R01641, EC 2.2.1.1). Catalysed by transketolase: tkt.
- D-Ribose 5-phosphate <=> D-Ribulose 5-phosphate (R01056, EC 5.3.1.6). Catalysed by ribose 5-phosphate isomerase A: rpiA (N7V09_18465).
- D-Glyceraldehyde 3-phosphate + Sedoheptulose 7-phosphate <=> D-Erythrose 4-phosphate + D-Fructose 6-phosphate. Sedoheptulose 7-phosphate + D-Glyceraldehyde 3-phosphate <=> D-Erythrose 4-phosphate + D-Fructose 6-phosphate (R08575, EC 2.2.1.2). Catalysed by transaldolase: tal (N7V09_07540).
- D-Fructose 6-phosphate <=> D-Fructose 1,6-bisphosphate. D-Fructose 1,6-bisphosphate + H2O <=> D-Fructose 6-phosphate + Orthophosphate (R00762, EC 3.1.3.11). Catalysed by fructose-1,6-bisphosphatase I: N7V09_20200.
- 2-Oxoadipate <=> Glutaryl-CoA. 2-Oxoadipate + CoA + NAD+ <=> Glutaryl-CoA + CO2 + NADH + H+ (R01933, EC 1.2.1.-). Catalysed by dihydrolipoyl dehydrogenase: lpdA; 2-oxoglutarate dehydrogenase E2 component (dihydrolipoamide succinyltransferase): odhB.
- Indole <=> L-Tryptophan. L-Serine + Indole <=> L-Tryptophan + H2O (R00674, EC 4.2.1.20). Catalysed by tryptophan synthase beta chain: trpB.
- L-Arginine <=> Agmatine. L-Arginine <=> Agmatine + CO2 (R00566, EC 4.1.1.19). Catalysed by arginine decarboxylase: speA (N7V09_15175).
- Agmatine <=> N-Carbamoylputrescine. Agmatine + H2O <=> N-Carbamoylputrescine + Ammonia (R01416, EC 3.5.3.12). Catalysed by agmatine deiminase: aguA (N7V09_05900).
- Prephenate <=> 3-(4-Hydroxyphenyl)pyruvate. Prephenate + NAD+ <=> 3-(4-Hydroxyphenyl)pyruvate + CO2 + NADH + H+ (R01728, EC 1.3.1.12). Catalysed by chorismate mutase / prephenate dehydrogenase: tyrA.
- Isocitrate <=> 2-Oxoglutarate. Isocitrate + NAD+ <=> 2-Oxoglutarate + CO2 + NADH + H+ (R00709, EC 1.1.1.41). Catalysed by isocitrate dehydrogenase (NAD+): N7V09_08760.
- Isocitrate <=> Oxalosuccinate. Isocitrate + NADP+ <=> Oxalosuccinate + NADPH + H+ (R01899, EC 1.1.1.42). Catalysed by isocitrate dehydrogenase: N7V09_14515.
- Oxalosuccinate <=> 2-Oxoglutarate. Oxalosuccinate <=> 2-Oxoglutarate + CO2 (R00268, EC 1.1.1.42). Catalysed by isocitrate dehydrogenase: N7V09_14515.
- (S)-Malate <=> Fumarate. (S)-Malate <=> Fumarate + H2O (R01082, EC 4.2.1.2). Catalysed by fumarate hydratase, class I: N7V09_11710.
- D-Glucose 1-phosphate <=> alpha-D-Glucose 6-phosphate (R00959, EC 5.4.2.2). Catalysed by phosphoglucomutase: pgm (N7V09_12700).
- alpha-D-Glucose 6-phosphate <=> beta-D-Glucose 6-phosphate (R02739, EC 5.1.3.15, 5.3.1.9). Catalysed by glucose-6-phosphate 1-epimerase: N7V09_10530; glucose-6-phosphate isomerase: pgi (N7V09_07535).
- beta-D-Glucose 6-phosphate <=> D-Glucono-1,5-lactone 6-phosphate. beta-D-Glucose 6-phosphate + NADP+ <=> D-Glucono-1,5-lactone 6-phosphate + NADPH + H+ (R02736, EC 1.1.1.363, 1.1.1.49). Catalysed by glucose-6-phosphate 1-dehydrogenase: zwf (N7V09_12625).
- D-Glucono-1,5-lactone 6-phosphate <=> 6-Phospho-D-gluconate. D-Glucono-1,5-lactone 6-phosphate + H2O <=> 6-Phospho-D-gluconate (R02035, EC 3.1.1.31). Catalysed by 6-phosphogluconolactonase: pgl (N7V09_12630).
- 6-Phospho-D-gluconate <=> D-Ribulose 5-phosphate. 6-Phospho-D-gluconate + NADP+ <=> D-Ribulose 5-phosphate + CO2 + NADPH + H+ (R01528, EC 1.1.1.44). Catalysed by 6-phosphogluconate dehydrogenase: gndA (N7V09_14905).
- 6-Phospho-D-gluconate <=> D-Ribulose 5-phosphate. 6-Phospho-D-gluconate + NAD+ <=> D-Ribulose 5-phosphate + CO2 + NADH + H+ (R10221, EC 1.1.1.343). Catalysed by 6-phosphogluconate dehydrogenase: gndA.
- beta-D-Glucose 6-phosphate <=> D-Glucono-1,5-lactone 6-phosphate. beta-D-Glucose 6-phosphate + NAD+ <=> D-Glucono-1,5-lactone 6-phosphate + NADH + H+ (R10907, EC 1.1.1.363). Catalysed by glucose-6-phosphate 1-dehydrogenase: zwf.
- alpha-D-Glucose 6-phosphate <=> beta-D-Fructose 6-phosphate (R02740, EC 5.3.1.9). Catalysed by glucose-6-phosphate isomerase: pgi.
- alpha-D-Glucose 6-phosphate <=> D-Fructose 6-phosphate (R13199, EC 5.3.1.9). Catalysed by glucose-6-phosphate isomerase: pgi.
- D-Glucose 1-phosphate <=> D-Glucose 6-phosphate (R08639, EC 5.4.2.2). Catalysed by phosphoglucomutase: pgm.
- D-Glucose 6-phosphate <=> D-Fructose 6-phosphate (R00771, EC 5.3.1.9). Catalysed by glucose-6-phosphate isomerase: pgi.
- 1D-myo-Inositol 3-phosphate <=> myo-Inositol. 1D-myo-Inositol 3-phosphate + H2O <=> myo-Inositol + Orthophosphate (R01187, EC 3.1.3.25). Catalysed by myo-inositol-1(or 4)-monophosphatase: suhB (N7V09_11785).
- Starch <=> D-Glucose 1-phosphate. Starch + Orthophosphate <=> Amylose + D-Glucose 1-phosphate (R02111, EC 2.4.1.1). Catalysed by glycogen phosphorylase: N7V09_08600.
- L-Homoserine <=> O-Succinyl-L-homoserine. Succinyl-CoA + L-Homoserine <=> CoA + O-Succinyl-L-homoserine (R01777, EC 2.3.1.46). Catalysed by homoserine O-succinyltransferase/O-acetyltransferase: metA (N7V09_09420).
- O-Succinyl-L-homoserine <=> Succinate + L-Cystathionine. O-Succinyl-L-homoserine + L-Cysteine <=> L-Cystathionine + Succinate (R03260, EC 2.5.1.48). Catalysed by cystathionine gamma-synthase: metB (N7V09_05120).
- Succinate <=> Succinyl-CoA. ATP + Succinate + CoA <=> ADP + Orthophosphate + Succinyl-CoA (R00405, EC 6.2.1.5). Catalysed by succinyl-CoA synthetase alpha subunit: sucD (N7V09_14710); succinyl-CoA synthetase beta subunit: sucC (N7V09_14715).
- Succinate <=> Fumarate. Quinone + Succinate <=> Hydroquinone + Fumarate (R02164, EC 1.3.5.1). Catalysed by succinate dehydrogenase flavoprotein subunit: N7V09_00320; succinate dehydrogenase flavoprotein subunit: sdhA (N7V09_14735); succinate dehydrogenase iron-sulfur subunit: N7V09_14730; succinate dehydrogenase cytochrome b subunit: sdhC (N7V09_14745); succinate dehydrogenase membrane anchor subunit: sdhD (N7V09_14740); succinate dehydrogenase subunit C: N7V09_00330.
- Succinate <=> Fumarate. Succinate + 2 Ferricytochrome c <=> Fumarate + 2 Ferrocytochrome c (R13137, EC 1.3.2.4). Catalysed by fumarate reductase (cytochrome): fccA (N7V09_06640).
- L-Threonine <=> Glycine. L-Threonine <=> Glycine + Acetaldehyde (R00751, EC 4.1.2.48). Catalysed by threonine aldolase: ltaE (N7V09_17150).
- L-Threonine <=> 2-Oxobutanoate. L-Threonine <=> 2-Oxobutanoate + Ammonia (R00996, EC 4.3.1.19). Catalysed by threonine dehydratase: ilvA.
- Fe-coproporphyrin III <=> Coproporphyrin III. Fe-coproporphyrin III + 2 H+ <=> Coproporphyrin III + Fe2+ (R11329, EC 4.99.1.9). Catalysed by protoporphyrin/coproporphyrin ferrochelatase: hemH.
- Aminofructose 6-phosphate <=> Iminoerythrose 4-phosphate. Aminofructose 6-phosphate + D-Ribose 5-phosphate <=> Iminoerythrose 4-phosphate + Sedoheptulose 7-phosphate (R06590, EC 2.2.1.1). Catalysed by transketolase: tkt.
- AMP <=> ADP. ATP + AMP <=> 2 ADP (R00127, EC 2.7.4.3). Catalysed by adenylate kinase: adk (N7V09_11130).
- IMP <=> 1-(5'-Phosphoribosyl)-5-formamido-4-imidazolecarboxamide. IMP + H2O <=> 1-(5'-Phosphoribosyl)-5-formamido-4-imidazolecarboxamide (R01127, EC 3.5.4.10). Catalysed by phosphoribosylaminoimidazolecarboxamide formyltransferase / IMP cyclohydrolase: purH (N7V09_00130).
- Xanthosine 5'-phosphate <=> Xanthine. Xanthosine 5'-phosphate + Diphosphate <=> Xanthine + 5-Phospho-alpha-D-ribose 1-diphosphate (R02142, EC 2.4.2.8). Catalysed by hypoxanthine phosphoribosyltransferase: hpt (N7V09_19415).
- Xanthosine 5'-phosphate <=> Xanthosine. Xanthosine 5'-phosphate + H2O <=> Xanthosine + Orthophosphate (R02719, EC 3.1.3.5). Catalysed by 5'-nucleotidase: N7V09_10560; 5'/3'-nucleotidase: surE (N7V09_17645).
- Xanthosine <=> Xanthine. Xanthosine + Orthophosphate <=> Xanthine + alpha-D-Ribose 1-phosphate (R02297, EC 2.4.2.1). Catalysed by purine-nucleoside phosphorylase: deoD (N7V09_18080).
- L-Asparagine <=> L-Aspartate. L-Asparagine + H2O <=> L-Aspartate + Ammonia (R00485, EC 3.5.1.1). Catalysed by L-asparaginase: ansA (N7V09_13495); L-asparaginase / beta-aspartyl-peptidase: N7V09_13905.
- Sulfate <=> Adenylyl sulfate. ATP + Sulfate <=> Diphosphate + Adenylyl sulfate (R00529, EC 2.7.7.4). Catalysed by sulfate adenylyltransferase subunit 1: cysN (N7V09_19075); sulfate adenylyltransferase subunit 2: cysD (N7V09_19080).
- L-Asparagine <=> L-Aspartate. ATP + L-Aspartate + L-Glutamine + H2O <=> AMP + Diphosphate + L-Asparagine + L-Glutamate (R00578, EC 6.3.5.4). Catalysed by asparagine synthase (glutamine-hydrolysing): asnB (N7V09_10550).
- Ethanol <=> Acetaldehyde. Ethanol + NADP+ <=> Acetaldehyde + NADPH + H+ (R00746, EC 1.1.1.2). Catalysed by alcohol dehydrogenase (NADP+): N7V09_14815.
- Ethanol <=> Acetaldehyde. Ethanol + NAD+ <=> Acetaldehyde + NADH + H+ (R00754, EC 1.1.1.1). Catalysed by S-(hydroxymethyl)glutathione dehydrogenase / alcohol dehydrogenase: N7V09_14180; alcohol dehydrogenase: yiaY (N7V09_08565).
- 5-Phosphoribosylamine <=> 5-Phospho-alpha-D-ribose 1-diphosphate. 5-Phosphoribosylamine + Diphosphate + L-Glutamate <=> L-Glutamine + 5-Phospho-alpha-D-ribose 1-diphosphate + H2O (R01072, EC 2.4.2.14). Catalysed by amidophosphoribosyltransferase: purF (N7V09_15930).
- L-Leucine <=> 4-Methyl-2-oxopentanoate. L-Leucine + H2O + NAD+ <=> 4-Methyl-2-oxopentanoate + Ammonia + NADH + H+ (R01088, EC 1.4.1.9). Catalysed by leucine dehydrogenase: N7V09_14560.
- L-Leucine <=> 4-Methyl-2-oxopentanoate. L-Leucine + 2-Oxoglutarate <=> 4-Methyl-2-oxopentanoate + L-Glutamate (R01090, EC 2.6.1.42). Catalysed by branched-chain amino acid aminotransferase: N7V09_04100.
- Butanoyl-CoA <=> Crotonoyl-CoA. Butanoyl-CoA + NAD+ <=> Crotonoyl-CoA + NADH + H+ (R01171, EC 1.3.1.44). Catalysed by enoyl-[acyl-carrier protein] reductase / trans-2-enoyl-CoA reductase (NAD+): N7V09_10035.
- alpha-D-Glucose <=> beta-D-Glucose (R01602, EC 5.1.3.3). Catalysed by aldose 1-epimerase: N7V09_05290, N7V09_12990.
- N-Acetylornithine <=> N-Acetyl-L-glutamate 5-semialdehyde. N-Acetylornithine + 2-Oxoglutarate <=> N-Acetyl-L-glutamate 5-semialdehyde + L-Glutamate (R02283, EC 2.6.1.11). Catalysed by acetylornithine/N-succinyldiaminopimelate aminotransferase: N7V09_20430.
- Links (S)-2-Methylbutanoyl-CoA and CoA. (S)-2-Methylbutanoyl-CoA + Enzyme N6-(dihydrolipoyl)lysine <=> CoA + [Dihydrolipoyllysine-residue (2-methylpropanoyl)transferase] S-(2-methylbutanoyl)dihydrolipoyllysine (R03174, EC 2.3.1.168). Catalysed by 2-oxoisovalerate dehydrogenase E2 component (dihydrolipoyl transacylase): N7V09_12725.
- 5-Phosphoribosylamine <=> 5'-Phosphoribosylglycinamide. ATP + 5-Phosphoribosylamine + Glycine <=> ADP + Orthophosphate + 5'-Phosphoribosylglycinamide (R04144, EC 6.3.4.13). Catalysed by phosphoribosylamine---glycine ligase: purD (N7V09_00135), purD (N7V09_21305).
- 5'-Phosphoribosylglycinamide <=> 5'-Phosphoribosyl-N-formylglycinamide. 10-Formyltetrahydrofolate + 5'-Phosphoribosylglycinamide <=> Tetrahydrofolate + 5'-Phosphoribosyl-N-formylglycinamide (R04325, EC 2.1.2.2). Catalysed by phosphoribosylglycinamide formyltransferase 1: purN (N7V09_10565).
- 2-(Formamido)-N1-(5'-phosphoribosyl)acetamidine <=> Aminoimidazole ribotide. ATP + 2-(Formamido)-N1-(5'-phosphoribosyl)acetamidine <=> ADP + Orthophosphate + Aminoimidazole ribotide (R04208, EC 6.3.3.1). Catalysed by phosphoribosylformylglycinamidine cyclo-ligase: purM (N7V09_10570).
- Aminoimidazole ribotide <=> 5-Carboxyamino-1-(5-phospho-D-ribosyl)imidazole. ATP + Aminoimidazole ribotide + HCO3- <=> ADP + Orthophosphate + 5-Carboxyamino-1-(5-phospho-D-ribosyl)imidazole (R07404, EC 6.3.4.18). Catalysed by 5-(carboxyamino)imidazole ribonucleotide synthase: purK (N7V09_07495).
- 5-Carboxyamino-1-(5-phospho-D-ribosyl)imidazole <=> 1-(5-Phospho-D-ribosyl)-5-amino-4-imidazolecarboxylate (R07405, EC 5.4.99.18). Catalysed by 5-(carboxyamino)imidazole ribonucleotide mutase: purE (N7V09_07500).
- 1-(5'-Phosphoribosyl)-5-amino-4-(N-succinocarboxamide)-imidazole <=> 1-(5'-Phosphoribosyl)-5-amino-4-imidazolecarboxamide. 1-(5'-Phosphoribosyl)-5-amino-4-(N-succinocarboxamide)-imidazole <=> Fumarate + 1-(5'-Phosphoribosyl)-5-amino-4-imidazolecarboxamide (R04559, EC 4.3.2.2). Catalysed by adenylosuccinate lyase: purB (N7V09_14540).
- 1-(5'-Phosphoribosyl)-5-amino-4-imidazolecarboxamide <=> 1-(5'-Phosphoribosyl)-5-formamido-4-imidazolecarboxamide. 10-Formyltetrahydrofolate + 1-(5'-Phosphoribosyl)-5-amino-4-imidazolecarboxamide <=> Tetrahydrofolate + 1-(5'-Phosphoribosyl)-5-formamido-4-imidazolecarboxamide (R04560, EC 2.1.2.3). Catalysed by phosphoribosylaminoimidazolecarboxamide formyltransferase / IMP cyclohydrolase: purH.
- 5'-Phosphoribosylglycinamide <=> 5'-Phosphoribosyl-N-formylglycinamide. Formate + ATP + 5'-Phosphoribosylglycinamide <=> ADP + Orthophosphate + 5'-Phosphoribosyl-N-formylglycinamide (R06974, EC 6.3.1.21). Catalysed by phosphoribosylglycinamide formyltransferase 2: purT (N7V09_07245).
- 2-Octaprenyl-6-methoxy-1,4-benzoquinone <=> 2-Octaprenyl-3-methyl-6-methoxy-1,4-benzoquinone. 2-Octaprenyl-6-methoxy-1,4-benzoquinone + S-Adenosyl-L-methionine <=> 2-Octaprenyl-3-methyl-6-methoxy-1,4-benzoquinone + S-Adenosyl-L-homocysteine (R04990). Catalysed by demethylmenaquinone methyltransferase / 2-methoxy-6-polyprenyl-1,4-benzoquinol methylase: ubiE.
- 2-Octaprenyl-3-methyl-5-hydroxy-6-methoxy-1,4-benzoquinone <=> Ubiquinone-8. 2-Octaprenyl-3-methyl-5-hydroxy-6-methoxy-1,4-benzoquinone + S-Adenosyl-L-methionine <=> Ubiquinone-8 + S-Adenosyl-L-homocysteine (R05614, EC 2.1.1.64). Catalysed by 2-polyprenyl-6-hydroxyphenyl methylase / 3-demethylubiquinone-9 3-methyltransferase: ubiG.
- UDP-glucose <=> D-Glucose 1-phosphate. UTP + D-Glucose 1-phosphate <=> Diphosphate + UDP-glucose (R00289, EC 2.7.7.9). Catalysed by UTP--glucose-1-phosphate uridylyltransferase: galU (N7V09_09370).
- D-Fructose <=> D-Fructose 6-phosphate. ATP + D-Fructose <=> ADP + D-Fructose 6-phosphate (R00760, EC 2.7.1.4). Catalysed by fructokinase: mak (N7V09_09330).
- Sucrose <=> D-Fructose. Sucrose + H2O <=> D-Fructose + D-Glucose (R00801, EC 3.2.1.20). Catalysed by alpha-glucosidase: N7V09_11665.
- (S)-3-Methyl-2-oxopentanoic acid + Enzyme N6-(lipoyl)lysine <=> [Dihydrolipoyllysine-residue (2-methylpropanoyl)transferase] S-(2-methylbutanoyl)dihydrolipoyllysine + CO2 (R04225, EC 1.2.4.4). Catalysed by 2-oxoisovalerate dehydrogenase E1 component subunit alpha: N7V09_12715; 2-oxoisovalerate dehydrogenase E1 component subunit beta: N7V09_12720.
- Enzyme N6-(dihydrolipoyl)lysine + NAD+ <=> Enzyme N6-(lipoyl)lysine + NADH + H+ (R07618, EC 1.8.1.4). Catalysed by dihydrolipoyl dehydrogenase: lpdA.

[Other genes on the map]
- glpE (N7V09_02765): thiosulfate sulfurtransferase GlpE [K02439; EC 2.8.1.1]
- plsX (N7V09_10485): phosphate acyltransferase PlsX [K03621; EC 2.3.1.274]
- N7V09_17955: SCP2 sterol-binding domain-containing protein [K24843]

[Modules complete in this genome]
- Phenylalanine biosynthesis, chorismate => phenylpyruvate => phenylalanine (M00024)
- Riboflavin biosynthesis, plants and bacteria, GTP => riboflavin/FMN/FAD (M00125)

[Related pathways]
- Glycolysis / Gluconeogenesis; Citrate cycle (TCA cycle); Pentose phosphate pathway; Ascorbate and aldarate metabolism; Ubiquinone and other terpenoid-quinone biosynthesis; Arginine biosynthesis; Purine metabolism; Alanine, aspartate and glutamate metabolism; Glycine, serine and threonine metabolism; Monobactam biosynthesis; Cysteine and methionine metabolism; Valine, leucine and isoleucine degradation; Valine, leucine and isoleucine biosynthesis; Lysine biosynthesis; Carbapenem biosynthesis; Histidine metabolism; Tryptophan metabolism; Phenylalanine, tyrosine and tryptophan biosynthesis; Novobiocin biosynthesis; Cyanoamino acid metabolism; Starch and sucrose metabolism; Streptomycin biosynthesis; Polyketide sugar unit biosynthesis; Acarbose and validamycin biosynthesis; Glycerophospholipid metabolism; alpha-Linolenic acid metabolism; Glyoxylate and dicarboxylate metabolism; Butanoate metabolism; Riboflavin metabolism; Pantothenate and CoA biosynthesis; Porphyrin metabolism; Terpenoid backbone biosynthesis
